Flavonoid, isoflavonoid, and polyphenol metabolism in Salmonella enterica subsp enterica serovar Typhimurium str STm11
Subsystem of AGORA2 Salmonella enterica subsp enterica serovar Typhimurium str STm11, a genome-scale metabolic model of Salmonella enterica subsp enterica serovar Typhimurium str STm11, version 2.01. It holds 22 reactions and 21 genes.

1. S-Adenosyl-L-methionine:zymosterol C-methyltransferase (AMZMT)
   S-Adenosyl-L-methionine + zymosterol <=> S-Adenosyl-L-homocysteine + Fecosterol + H+  (cytosol)
   Genes: B579_RS33250 or WP_000816247.1

2. S-Adenosyl-L-methionine: Cycloartenol Methyltransferase (CARTNLMT)
   S-Adenosyl-L-methionine + Cycloartenol <=> 24-Methylenecycloartanol + S-Adenosyl-L-homocysteine + H+  (cytosol)
   Genes: B579_RS33250 or WP_000816247.1

3. S-Adenosyl-L-methionine:cytochrome-c-L-lysine N6-methyltransferase (CCLYSMT)
   Protein N6,N6-dimethyl-L-lysine + S-Adenosyl-L-methionine <=> Protein N6,N6,N6-trimethyl-L-lysine + S-Adenosyl-L-homocysteine  (cytosol)
   Genes: B579_RS41610

4. S-Adenosyl-L-methionine:calmodulin-L-lysine N6-methyltransferase (CLYSMT)
   S-Adenosyl-L-methionine + Calmodulin L-lysine <=> S-Adenosyl-L-homocysteine + Calmodulin N6-methyl-L-lysine + H+  (cytosol)
   Genes: B579_RS41610

5. S-adenosyl-L-methionine:16-methoxy-2,3-dihydro-3-hydroxytabersonine N-methyltransferase (MDHHTMT)
   16-Methoxy-2,3-dihydro-3-hydroxytabersonine + S-Adenosyl-L-methionine <=> S-Adenosyl-L-homocysteine + Deacetoxyvindoline + H+  (cytosol)
   Genes: B579_RS34645 or WP_000805487.1

6. S-Adenosyl-L-methionine:5,7,4-trihydroxyflavone 4-O-methyltransferase (SMTHFMT)
   S-Adenosyl-L-methionine + Apigenin <=> Acacetin + S-Adenosyl-L-homocysteine + H+  (cytosol)
   Genes: B579_RS46385 or WP_000098879.1

7. hydroxycinnamoyl-CoA:anthocyanidin 3,5-diglucoside 5-O-glucoside-6-O-hydroxycinnamoyltransferase (HCCOAHCLT)
   Caffeoyl-CoA + Pelargonidin 3,5-di-beta-D-glucoside <=> CoA + H+ + Pelargonidin 3-glucoside 5-caffeoylglucoside  (cytosol)
   Genes: B579_RS42625

8. hydroxycinnamoyl-CoA:anthocyanidin 3,5-diglucoside 5-O-glucoside-6-O-hydroxycinnamoyltransferase (HCCOAHCMLT)
   Caffeoyl-CoA + Delphinidin 3,5-diglucoside <=> CoA + Delphinidin 3-glucoside 5-caffoyl-glucoside + H+  (cytosol)
   Genes: B579_RS42625

9. hydroxycinnamoyl-CoA:anthocyanidin 3,5-diglucoside 5-O-glucoside-6-O-hydroxycinnamoyltransferase (HCCOAHCT)
   4-coumaroyl-CoA(4-) + Pelargonidin 3,5-di-beta-D-glucoside <=> Pelargonidin 3-O-beta-D-glucoside 5-O-(6-coumaroyl-beta-D-glucoside) + CoA  (cytosol)
   Genes: B579_RS42625

10. hydroxycinnamoyl-CoA:anthocyanidin 3,5-diglucoside 5-O-glucoside-6-O-hydroxycinnamoyltransferase (HCLCOAHCT)
   4-coumaroyl-CoA(4-) + Delphinidin 3,5-diglucoside <=> Delphinidin 3-O-beta-D-glucoside 5-O-(6-coumaroyl-beta-D-glucoside) + CoA  (cytosol)
   Genes: B579_RS42625

11. hydroxycinnamoyl-CoA:anthocyanidin 3,5-diglucoside 5-O-glucoside-6-O-hydroxycinnamoyltransferase (HCMLCOAHCLT)
   Caffeoyl-CoA + Cyanin <=> Cyanidin 3-glucoside 5-caffeoylglucoside + CoA + H+  (cytosol)
   Genes: B579_RS42625

12. hydroxycinnamoyl-CoA:anthocyanidin 3,5-diglucoside 5-O-glucoside-6-O-hydroxycinnamoyltransferase (HCMLCOAHCT)
   4-coumaroyl-CoA(4-) + Cyanin <=> Cyanidin 3-O-beta-D-glucoside 5-O-(6-coumaroyl-beta-D-glucoside) + CoA  (cytosol)
   Genes: B579_RS42625

13. Kievitone-hydrate hydro-lyase (KVTNHHL)
   Kievitone hydrate <=> H2O + Kievitone  (cytosol)
   Genes: B579_RS30955

14. 4-Methylumbelliferyl-acetate acylhydrolase (MBFRLAAH)
   4-Methylumbelliferyl acetate + H2O <=> Acetate + H+ + Hymecromone  (cytosol)
   Genes: WP_000801786.1 or B579_RS44275

15. Malonyl-CoA:anthranilate N-malonyltransferase (MCOAMT)
   anthranilate + Malonyl-CoA <=> CoA + N-Malonylanthranilate  (cytosol)
   Genes: WP_001186673.1 or B579_RS34800

16. (R)-mandelate:NAD+ 2-oxidoreductase (MNDLTOR)
   NAD+ + (R)-Mandelate <=> Benzoylformate + H+ + NADH  (cytosol)
   Genes: WP_001289141.1 or WP_000799940.1 or B579_RS39040

17. RCH2NH2:oxygen oxidoreductase(deaminating)(flavin-containing) (OOR)
   H2O + H+ + O2 + RCH2NH2 => Aldehyde + Hydrogen peroxide + Ammonium  (cytosol)
   Genes: WP_001094307.1

18. quercetin:oxygen 2,3-oxidoreductase (decyclizing) (QRCTNOR)
   O2 + Quercetin <=> 2-Protocatechoylphloroglucinolcarboxylate + carbon monoxide  (cytosol)
   Genes: WP_000809973.1 or WP_000639789.1

19. (R)-(+)-Citronellal:NAD+ Oxidoreductase (RCTRNLOR)
   H2O + NAD+ + (R)-(+)-Citronellal <=> Citronellate + 2 H+ + NADH  (cytosol)
   Genes: WP_000799940.1 or B579_RS39040 or WP_001289141.1

20. (S)-(-)-Citronellal:NAD+ Oxidoreductase (SCTRNLOR)
   H2O + NAD+ + (S)-3,7-Dimethyloct-6-enal <=> Citronellate + 2 H+ + NADH  (cytosol)
   Genes: B579_RS39040 or WP_000799940.1 or WP_001289141.1

21. violaxanthin-neoxanthin isomerase (epoxide-opening) (VXNTHNNI)
   Violaxanthin <=> Neoxanthin  (cytosol)
   Genes: B579_RS29070 or B579_RS33480

22. violaxanthin-neoxanthin isomerase (epoxide-opening) (VXTHNNXI)
   9-cis-Neoxanthin <=> 9-cis-Violaxanthin  (cytosol)
   Genes: B579_RS29070 or B579_RS33480